One subsystem of SRR9205536.asm1 (Gibbons-Lab/2021_microbiome_course_data), a genome-scale metabolic model of an organism or community that the file does not name: 5 reactions and 7 genes.
The model file names no subsystems; reactions are grouped by the subsystem or pathway that their identifiers have in BiGG, VMH, KEGG or MetaCyc, so a group may be only a fragment of its pathway.

1. Hydroxyacylglutathione hydrolase, EC 3.1.2.6
   H2O + (R)-S-Lactoylglutathione -> Reduced glutathione + H+ + D-Lactate  (cytosol)
   Genes: k141_47_30

2. Methylglyoxal synthase, EC 4.2.3.3
   Dihydroxyacetone phosphate -> Methylglyoxal + Phosphate  (cytosol)
   Genes: k141_53_39 (can also be spontaneous)

3. Aldose reductase (methylglyoxal), EC 1.1.1.-
   H+ + Methylglyoxal + NADPH -> Acetol cytosol + NADP+  (cytosol)
   Genes: k141_13_80 or k141_19_144 or k141_47_31 or k141_53_139

4. D-Lactaldehyde:NAD+ 1-oxidoreductase, EC 1.1.1.78, 1.1.1.79
   H+ + Methylglyoxal + NADH -> D-Lactaldehyde + NAD+  (cytosol)
   Genes: k141_19_144 or k141_53_139

5. Lacaldehyde reductase (R-propane-1,2-diol forming), EC 1.1.1.77
   H+ + D-Lactaldehyde + NADH <-> (R)-Propane-1,2-diol + NAD+  (cytosol)
   Genes: k141_19_144 or k141_19_27 or k141_53_139

Genes: k141_13_80, k141_19_144, k141_47_31, k141_53_139, k141_47_30, k141_19_27, k141_53_39

Subsystem: Methylglyoxal Metabolism